ModelinRefCondition_3mob_c (bgoli/cbmpy-dev): Methylglyoxal Metabolism
Organism: an organism or community that the file does not name
3 reactions.
The model file names no subsystems; reactions are grouped by the subsystem or pathway that their identifiers have in BiGG, VMH, KEGG or MetaCyc, so a group may be only a fragment of its pathway.

- Dihydroxyacetone phosphate → Phosphate + Methylglyoxal in the cytosol. methylglyoxal synthase (EC 4.2.3.3), no gene assigned.
- Reduced glutathione + Methylglyoxal ⇌ (R)-S-Lactoylglutathione in the cytosol. lactoylglutathione lyase (EC 4.4.1.5), no gene assigned.
- H2O + (R)-S-Lactoylglutathione → H+ + Reduced glutathione + D-Lactate in the cytosol. hydroxyacylglutathione hydrolase (EC 3.1.2.6), no gene assigned.